SRR9220367.asm1 (Gibbons-Lab/2021_microbiome_course_data): Threonine and Lysine Metabolism
Organism: an organism or community that the file does not name
16 reactions and 20 genes.
The model file names no subsystems; reactions are grouped by the subsystem or pathway that their identifiers have in BiGG, VMH, KEGG or MetaCyc, so a group may be only a fragment of its pathway.

1. Aspartate kinase (ASPK), EC 2.7.2.4
   L-Aspartate + ATP <-> 4-Phospho-L-aspartate + ADP  (cytosol)
   Genes: k141_15_120 or k141_24_42

2. Aspartate-semialdehyde dehydrogenase (ASAD), EC 1.2.1.11
   L-Aspartate 4-semialdehyde + NADP+ + Phosphate <-> 4-Phospho-L-aspartate + H+ + NADPH  (cytosol)
   Genes: k141_15_122

3. L-allo-threonine dehydrogenase (ATHRDHr), EC 1.1.1.381
   L-Allo-threonine + NADP+ <-> L-2-Amino-3-oxobutanoate + H+ + NADPH  (cytosol)

4. Homoserine dehydrogenase (NADPH) (HSDy), EC 1.1.1.3
   L-Homoserine + NADP+ <-> L-Aspartate 4-semialdehyde + H+ + NADPH  (cytosol)
   Genes: k141_11_91 or k141_15_120

5. Dihydrodipicolinate synthase (DHDPS)
   L-Aspartate 4-semialdehyde + Pyruvate -> 2,3-Dihydrodipicolinate + 2 H2O + H+  (cytosol)
   Genes: k141_24_21

6. Dihydrodipicolinate reductase (NADPH) (DHDPRy), EC 1.3.1.26
   2,3-Dihydrodipicolinate + H+ + NADPH -> NADP+ + 2,3,4,5-Tetrahydrodipicolinate  (cytosol)
   Genes: k141_24_24

7. Tetrahydrodipicolinate succinylase (THDPS), EC 2.3.1.117
   H2O + Succinyl-CoA + 2,3,4,5-Tetrahydrodipicolinate -> CoA + N-Succinyl-2-L-amino-6-oxoheptanedioate  (cytosol)
   Genes: k141_23_33

8. Succinyldiaminopimelate transaminase (SDPTA), EC 2.6.1.17
   2-Oxoglutarate + N-Succinyl-LL-2,6-diaminoheptanedioate <-> L-Glutamate + N-Succinyl-2-L-amino-6-oxoheptanedioate  (cytosol)
   Genes: k141_15_183 or k141_17_160 or k141_5_19 or k141_9_39 or k141_9_513

9. Homoserine kinase (HSK), EC 2.7.1.39
   ATP + L-Homoserine -> ADP + H+ + O-Phospho-L-homoserine  (cytosol)
   Genes: k141_11_92

10. Threonine synthase (THRS), EC 4.2.3.1
   H2O + O-Phospho-L-homoserine -> Phosphate + L-Threonine  (cytosol)
   Genes: k141_9_478

11. Threonine aldolase (THRA), EC 4.1.2.48, 4.1.2.5
   L-Threonine -> Acetaldehyde + Glycine  (cytosol)
   Genes: k141_9_477 or k141_9_70

12. Phospho-L-threonine phosphatase (periplasmic) (PTHRpp), EC 3.1.3
   H2O + L-Threonine O-3-phosphate -> Phosphate + L-Threonine  (periplasm)
   Genes: k141_14_18

13. Succinyl-diaminopimelate desuccinylase (SDPDS), EC 3.5.1.18
   H2O + N-Succinyl-LL-2,6-diaminoheptanedioate -> LL-2,6-Diaminoheptanedioate + Succinate  (cytosol)
   Genes: k141_15_227

14. Diaminopimelate epimerase (DAPE), EC 5.1.1.7
   LL-2,6-Diaminoheptanedioate <-> Meso-2,6-Diaminoheptanedioate  (cytosol)
   Genes: k141_17_207

15. Diaminopimelate decarboxylase (DAPDC), EC 4.1.1.20
   Meso-2,6-Diaminoheptanedioate + H+ -> CO2 + L-Lysine  (cytosol)
   Genes: k141_11_90

16. L-allo-Threonine Aldolase (THRA2)
   L-Allo-threonine -> Acetaldehyde + Glycine  (cytosol)
   Genes: k141_9_477

Genes: k141_15_122, k141_15_120, k141_24_42, k141_11_90, k141_17_207, k141_24_24, k141_24_21, k141_11_91, k141_11_92, k141_14_18, k141_15_227, k141_15_183, k141_17_160, k141_5_19, k141_9_39, k141_9_513, k141_23_33, k141_9_477, k141_9_70, k141_9_478